One subsystem of GEM_coregenes_L_fermentum__in_MRS (Wannesvb/2025_GEMS_syncom_vagina), a genome-scale metabolic model of an organism or community that the file does not name: 6 reactions and 6 genes.
The model file names no subsystems; reactions are grouped by the subsystem or pathway that their identifiers have in BiGG, VMH, KEGG or MetaCyc, so a group may be only a fragment of its pathway.

- Cys Gly + H2O -> L-Cysteine + Glycine in the cytosol. Alanyl aminopeptidase (cys-gly) (EC 3.4.11.1, 3.4.11.2, 3.4.11.23, 3.4.13.-, 3.4.13.18), encoded by GCA_003465085_1_ASM346508v1_protein_faa_RGW58263_1 or GCF_000397165_1_ASM39716v1_protein_faa_WP_015638543_1 or GCF_029691425_1_ASM2969142v1_protein_faa_WP_024501048_1.
- L-Cysteine + H2O -> Hydrogen sulfide + Ammonium + Pyruvate in the cytosol. Cysteine Desulfhydrase (EC 4.4.1.1, 4.4.1.28, 4.4.1.8), encoded by GCA_025191525_1_ASM2519152v1_protein_faa_MCT3429798_1.
- O-Acetyl-L-serine + Hydrogen sulfide -> Acetate + L-Cysteine + H+ in the cytosol. Cysteine synthase (EC 2.5.1.47, 2.5.1.65), encoded by GCF_025191745_1_ASM2519174v1_protein_faa_WP_260239835_1.
- 2-Oxoglutarate + L-Cysteine -> L-Glutamate + Mercaptopyruvate in the cytosol. Cysteine transaminase (EC 2.6.1.1, 2.6.1.3), encoded by GCF_900163595_1_ASM90016359v1_protein_faa_WP_086439271_1.
- Acetyl-CoA + L-Serine <-> O-Acetyl-L-serine + CoA in the cytosol. Serine O-acetyltransferase (EC 2.3.1.30), no gene assigned.
- O-Acetyl-L-serine + Reduced thioredoxin + Thiosulfate -> Acetate + L-Cysteine + H+ + Sulfite + Oxidized thioredoxin in the cytosol. Cysteine synthase  Thiosulfate (EC 2.5.1.47, 2.5.1.49, 4.2.99.8), no gene assigned.

Subsystem: Cysteine Metabolism